2016_02_09_model (marichards/methanococcus): Exchange
Organism: an organism or community that the file does not name
57 reactions.

- 0.246697 L-Arginine [cytosol] + 0.00309647 CoA [cytosol] + 0.127801 L-Methionine [cytosol] + 168.416 H2O [cytosol] + 0.427934 L-Alanine [cytosol] + 0.211073 L-Threonine [cytosol] + 0.00309647 NADP [cytosol] + 0.00309647 Mg [cytosol] + 0.00309647 NAD [cytosol] + 0.00309647 Riboflavin [cytosol] + 168.416 ATP [cytosol] + 0.200831 L-Aspartate [cytosol] + 0.50987 Glycine [cytosol] + 0.285438 L-Lysine [cytosol] + 0.179456 L-Serine [cytosol] + 0.00309647 Siroheme [cytosol] + 0.00309647 Fe2+ [cytosol] + 0.0841036 CTP [cytosol] + 0.135407 GTP [cytosol] + 0.00309647 Putrescine [cytosol] + 0.00309647 Spermidine [cytosol] + 0.219088 L-Glutamate [cytosol] + 0.219088 L-Glutamine [cytosol] + 0.0214393 dATP [cytosol] + 0.0761465 L-Cysteine [cytosol] + 0.0214393 TTP [cytosol] + 0.375389 L-Leucine [cytosol] + 0.00309647 K+ [cytosol] + 0.00309647 S-Adenosyl-L-methionine [cytosol] + Protein biosynthesis [cytosol] + 0.0908319 UTP [cytosol] + 0.120677 L-Tyrosine [cytosol] + DNA replication [cytosol] + 0.00309647 Co2+ [cytosol] + 0.200831 L-Asparagine [cytosol] + 0.0030965 H4MPT [cytosol] + 0.0030965 CoM [cytosol] + 0.00309647 FAD [cytosol] + 0.0472019 L-Tryptophan [cytosol] + 0.0106076 dCTP [cytosol] + 0.00309647 Pyridoxal phosphate [cytosol] + 0.184355 L-Proline [cytosol] + 0.00309647 TPP [cytosol] + 0.0030965 HTP [cytosol] + 0.0030965 Methanofuran [cytosol] + RNA transcription [cytosol] + 0.0030965 Coenzyme F420 [cytosol] + 0.241799 L-Isoleucine [cytosol] + 0.154519 L-Phenylalanine [cytosol] + 0.0106076 dGTP [cytosol] + 0.0792636 L-Histidine [cytosol] + 0.00309647 Cl- [cytosol] + 0.352233 L-Valine [cytosol] + 0.00309647 fe3 [cytosol] + 0.00309647 GSH [cytosol] + 0.00309647 Ca2+ [cytosol] + 0.00309647 Calomide [cytosol] + 0.00309647 ACP [cytosol] + 0.0030965 Factor F430 [cytosol] + 0.0030965 Coenzyme_F420-3[c0] [cytosol] + 0.0030965 Molybdenum [cytosol] + 0.0030965 Archaellin[e0] [extracellular space] + 0.0030965 Selenoprotein [cytosol] + 0.0030965 Saturated_CDP-archaeol[c0] [cytosol] + 0.0030965 Saturated_Archaetidylserine[c0] [cytosol] => 168.416 H+ [cytosol] + 168.416 Phosphate [cytosol] + 168.416 ADP [cytosol] + 0.484612 PPi [cytosol] + 0.00309647 Dimethylbenzimidazole [cytosol] + 0.00309647 apo-ACP [cytosol] + Biomass [cytosol] + 0.00309647 Cobinamide [cytosol]. GramNegativeBiomass auto biomass, no gene assigned.
Boundary reactions, extracellular space, both ways: Mg; Phosphate; K+; Fe2+; Cl-; Co2+; Thiamin; fe3; H2O; CO2; Zn2+; Nicotinamide ribonucleotide; Cu2+; Mn2+; Ca2+; octadecenoate; NH3; Acetate; H2S; Ni2+; Molybdenum; Flagellin[e0]; Selenate.
Boundary reactions, extracellular space, leaves the system: H+; Nitrate; Na+; L-Proline; Taurine; BET; HYXN; Cytosine; Uracil; Urea; ddca; Spermine; Dephospho-CoA; Cobinamide; ocdca; Oxidized glutathione; Myristic acid; Methane; N2; CO; PACT; 4-Hydroxyphenylacetate; Indoleacetate.
Boundary reactions, extracellular space, closed by default: L-Glutamine; Formate; L-Alanine; D-Alanine.
Boundary reactions, cytosol, leaves the system: glycogen(n-1); Biomass.
Boundary reactions, extracellular space, enters the system: H2.
Boundary reactions, cytosol, both ways: NDP-2-acetamino-2,4-dideoxy-5-O-methyl-hexos-5-ulo-1,5-pyranose[c0]; Membrane_lipid[c0]; tRNA(SeCys).